One subsystem of 2702.422 (emmamglass/bacterialvaginosis_interactions), a genome-scale metabolic model of Gardnerella vaginalis: 4 reactions and 4 genes.
The model file names no subsystems; reactions are grouped by the subsystem or pathway that their identifiers have in BiGG, VMH, KEGG or MetaCyc, so a group may be only a fragment of its pathway.
Gene identifiers with a prefix, such as gvg:HMPREF0421_20976, appear to be sequence matches in KEGG and can belong to other species.

reaction | equation | compartment | EC | gene rule | PMID
NTP:pyruvate O2-phosphotransferase | NTP + Pyruvate <-> NDP + Phosphoenolpyruvate + H+ | cytosol | 2.7.1.40 | gvg:HMPREF0421_20976 | -
Phosphoenolpyruvate Carboxylase | H2O + CO2 + Phosphoenolpyruvate <-> Phosphate + Oxaloacetate + H+ | cytosol | 4.1.1.31 | gvg:HMPREF0421_20155 | -
Glyoxalase Ii | (R)-S-Lactoylglutathione + H2O <-> D-Lactate + GSH + H+ | cytosol | 3.1.2.6 | hde:HDEF_2129 | -
Pyruvate Formate Lyase | CoA + Pyruvate <-> Acetyl-CoA + Formate | cytosol | 2.3.1.54 | gvg:HMPREF0421_20633 | -

Subsystem: Pyruvate metabolism